Pentose and glucuronate interconversions in Escherichia coli DEC6C
Subsystem of AGORA2 Escherichia coli DEC6C, a genome-scale metabolic model of Escherichia coli DEC6C, version 2.01. It holds 28 reactions and 41 genes.

1. 2-dehydro-3-deoxy-D-pentonate aldolase (2DDPENGAL)
   2-Dehydro-3-deoxy-L-pentonate <-> glycolaldehyde + Pyruvate  (cytosol)
   Genes: WP_001198725.1

2. 2-Dehydro-3-deoxy-D-fuconate glycolaldehyde (DHDOFGA)
   2-Dehydro-3-deoxy-D-fuconate <-> (R)-lactaldehyde + Pyruvate  (cytosol)
   Genes: WP_001198725.1

3. lacaldehyde reductase (R-propane-1,2-diol forming) (LCARR), EC 1.1.1.77
   H+ + (R)-lactaldehyde + NADH <-> (R)-propane-1,2-diol + NAD+  (cytosol)
   Genes: ECDEC6C_RS17520 or WP_000013588.1

4. arabinose-5-phosphate isomerase (A5PISO), EC 5.3.1.13
   D-ribulose 5-phosphate(2-) <-> D-Arabinose 5-phosphate  (cytosol)
   Genes: ECDEC6C_RS19665 or ECDEC6C_RS17750

5. ATP:D-arabinose 5-phosphotransferase (ARABDPT)
   D-Arabinose + ATP <-> ADP + D-Arabinose 5-phosphate + H+  (cytosol)
   Genes: WP_000127091.1 or ECDEC6C_RS22360

6. altronate hydrolase (ALTRH), EC 4.2.1.7
   D-Altronate -> 2-Dehydro-3-deoxy-D-gluconate + H2O  (cytosol)

7. 2-dehydro-3-deoxygluconokinase (DDGLK), EC 2.7.1.178, 2.7.1.45
   2-Dehydro-3-deoxy-D-gluconate + ATP -> 2-Dehydro-3-deoxy-D-gluconate 6-phosphate + ADP + H+  (cytosol)
   Genes: ECDEC6C_RS21410

8. 2-deoxy-D-gluconate 3-dehydrogenase (DGC3D2)
   2-Dehydro-3-deoxy-D-gluconate + NAD+ <-> 2,5-Diketo-3-deoxy-D-gluconate + H+ + NADH  (cytosol)
   Genes: ECDEC6C_RS17745 or WP_000603502.1

9. L-arabinose isomerase (ARAI), EC 5.3.1.4
   L-arabinose <-> L-Ribulose  (cytosol)
   Genes: (ECDEC6C_RS01225 or WP_000151748.1) or (WP_001170664.1 or ECDEC6C_RS10125)

10. 2-deoxy-D-gluconate 3-dehydrogenase (DOGDH)
   2-Deoxy-D-gluconate + NAD+ <-> 3-Dehydro-2-deoxy-D-gluconate + H+ + NADH  (cytosol)
   Genes: ECDEC6C_RS17745

11. D ribose aldose ketose isomerase (DRIBI)
   D-ribose <-> D-ribulose  (cytosol)
   Genes: ECDEC6C_RS07850

12. L-Galactono-1,4-lactone:oxygen 3-oxidoreductase (GLACOR)
   L-Galactono-1,4-lactone + O2 <-> L-ascorbate + Hydrogen peroxide + H+  (cytosol)
   Genes: WP_000853959.1

13. ATP:D-galacturonate 1-phosphotransferase (GLRNTPT)
   ATP + D-Galacturonate <-> ADP + D-Galacturonate 1-phosphate  (cytosol)
   Genes: WP_001295424.1

14. glucuronate isomerase (D-glucuronate) (GUI1), EC 5.3.1.12
   D-glucuronate <-> D-Fructuronate  (cytosol)
   Genes: ECDEC6C_RS19155 or WP_000586499.1

15. Mannonate oxidoreductase (MANAO), EC 1.1.1.57
   D-Mannonate + NAD+ <-> D-Fructuronate + H+ + NADH  (cytosol)
   Genes: (ECDEC6C_RS25855 or ECDEC6C_RS09290) or WP_000208220.1

16. glucuronate isomerase (D-galacturonate) (GUI2), EC 5.3.1.12
   D-Galacturonate <-> D-Tagaturonate  (cytosol)
   Genes: ECDEC6C_RS19155 or WP_000586499.1

17. tagaturonate reductase (TAGURr), EC 1.1.1.58
   D-Altronate + NAD+ <-> H+ + NADH + D-Tagaturonate  (cytosol)
   Genes: WP_000854633.1 or ECDEC6C_RS09175

18. 3-keto-L-gulonate 6-phosphate decarboxylase (KG6PDC), EC 4.1.1.85
   3-keto-L-gulonate-6-phosphate + H+ -> CO2 + L-Xylulose 5-phosphate  (cytosol)
   Genes: ECDEC6C_RS25145

19. L-ribulose-5-phosphate 3-epimerase (RB5PE), EC 5.1.3.22, 5.-.-.-
   L-Ribulose 5-phosphate <-> L-Xylulose 5-phosphate  (cytosol)
   Genes: 868162.3.4138_38.peg or 868162.3.5031_37.peg

20. Lyxose isomerase (LYXI), EC 5.3.1.15
   L-Lyxose -> L-xylulose  (cytosol)
   Genes: WP_000187462.1

21. Rhamnulokinase (RMK2), EC 2.7.1.5
   ATP + L-xylulose <-> ADP + H+ + L-Xylulose 1-phosphate  (cytosol)
   Genes: WP_000144059.1 or ECDEC6C_RS23485

22. D-mannonate hydrolyase (MNNH), EC 4.2.1.8
   D-Mannonate -> 2-Dehydro-3-deoxy-D-gluconate + H2O  (cytosol)
   Genes: ECDEC6C_RS25850 or WP_000438591.1

23. ATP:D-ribulose-5-phosphate 1-phosphotransferase (PRKIN), EC 2.7.1.19
   ATP + D-ribulose 5-phosphate(2-) <-> ADP + H+ + D-Ribulose 1,5-bisphosphate  (cytosol)
   Genes: WP_001274680.1 or ECDEC6C_RS26265

24. L-ribulose-phosphate 4-epimerase (RBP4E), EC 5.1.3.4
   L-Ribulose 5-phosphate <-> D-xylulose 5-phosphate(2-)  (cytosol)
   Genes: WP_000888666.1 or ECDEC6C_RS01220

25. UDP-glucose 4,6-hydro-lyase (UDP-4-dehydro-6-deoxy-D-glucose-forming) (UDPG46HL)
   UDPglucose <-> H2O + UDP-4-dehydro-6-deoxy-D-glucose  (cytosol)
   Genes: ECDEC6C_RS25850 or WP_000438591.1

26. xylose isomerase (XYLI1), EC 5.3.1.5
   aldehydo-D-xylose <-> D-xylulose  (cytosol)
   Genes: (ECDEC6C_RS21645 or WP_001149591.1) or (WP_000789986.1 or ECDEC6C_RS24135)

27. 3-Dehydro-L-gulonate:NAD+ 2-oxidoreductase (3DGUR), EC 1.1.1.130
   3-dehydro-L-gulonate + NADP+ <-> (4R,5S)-4,5,6-trihydroxy-2,3-dioxohexanoate + H+ + NADPH  (cytosol)
   Genes: ECDEC6C_RS21700 or ECDEC6C_RS21700

28. 2,3 dioxo-L-gulonate reductase (DOGULNR), EC 1.1.1.-
   (4R,5S)-4,5,6-trihydroxy-2,3-dioxohexanoate + H+ + NADH -> 3-dehydro-L-gulonate + NAD+  (cytosol)
   Genes: ECDEC6C_RS21700 or ECDEC6C_RS21700

Genes: WP_001198725.1, ECDEC6C_RS21700, ECDEC6C_RS19665, ECDEC6C_RS17750, WP_000127091.1, ECDEC6C_RS22360, ECDEC6C_RS01225, WP_000151748.1, WP_001170664.1, ECDEC6C_RS10125, ECDEC6C_RS21410, ECDEC6C_RS17745, WP_000603502.1, ECDEC6C_RS07850, WP_000853959.1, WP_001295424.1, ECDEC6C_RS19155, WP_000586499.1, ECDEC6C_RS25145, ECDEC6C_RS17520, WP_000013588.1, WP_000187462.1, ECDEC6C_RS25855, ECDEC6C_RS09290, WP_000208220.1, ECDEC6C_RS25850, WP_000438591.1, WP_001274680.1, ECDEC6C_RS26265, 868162.3.4138_38.peg, 868162.3.5031_37.peg, WP_000888666.1, ECDEC6C_RS01220, WP_000144059.1, ECDEC6C_RS23485, WP_000854633.1, ECDEC6C_RS09175, ECDEC6C_RS21645, WP_001149591.1, WP_000789986.1, ECDEC6C_RS24135